One subsystem of C_beijerinckii_791 (DriesClose/Validation-PaRMMoSaHN), a genome-scale metabolic model of an organism or community that the file does not name: 34 reactions and 20 genes.

1. carbonate hydro-lyase (carbon-dioxide-forming), EC 4.2.1.1
   H+ + H2CO3 ⇌ H2O + CO2  (cytosol)
   Genes: HFBJIN_15515 and HFBJIN_15540 and HFBJIN_15545

2. Acetyl-CoA:acetyl-CoA C-acetyltransferase, EC 2.3.1.16, 2.3.1.9
   2 Acetyl-CoA ⇌ CoA + Acetoacetyl-CoA  (cytosol)
   Genes: HFBJIN_02335 or HFBJIN_18645

3. (S)-3-Hydroxybutanoyl-CoA:NAD+ oxidoreductase, EC 1.1.1.35
   NAD + (S)-3-Hydroxybutyryl-CoA ⇌ H+ + NADH + Acetoacetyl-CoA  (cytosol)
   Genes: HFBJIN_01740 or HFBJIN_19555

4. butanoyl-CoA:acetyl-CoA C-butanoyltransferase, EC 2.3.1.9, 2.3.1.16
   Acetyl-CoA + Butyryl-CoA ⇌ CoA + 3-Oxohexanoyl-CoA  (cytosol)
   Genes: HFBJIN_02335 or HFBJIN_18645

5. (S)-Hydroxyhexanoyl-CoA:NAD+ oxidoreductase, EC 1.1.1.35
   NAD + (S)-Hydroxyhexanoyl-CoA ⇌ H+ + NADH + 3-Oxohexanoyl-CoA  (cytosol)
   Genes: HFBJIN_01740 or HFBJIN_05825 or HFBJIN_19555

6. (S)-3-Hydroxybutanoyl-CoA hydro-lyase, EC 4.2.1.55
   (S)-3-Hydroxybutyryl-CoA ⇌ H2O + Crotonyl-CoA  (cytosol)
   Genes: HFBJIN_01720 or HFBJIN_10555 or HFBJIN_23100

7. (3R)-3-Hydroxybutanoyl-CoA hydro-lyase, EC 4.2.1.55
   (R)-3-Hydroxybutanoyl-CoA ⇌ H2O + Crotonyl-CoA  (cytosol)
   Genes: HFBJIN_01720 or HFBJIN_10555 or HFBJIN_23100

8. rxn03874, EC 4.2.1.55
   H2O + H+ + Crotonyl-CoA ⇌ 3-Hydroxybutanoyl-CoA  (cytosol)
   Genes: HFBJIN_01720 or HFBJIN_10555 or HFBJIN_23100

9. 3-Hydroxypropionyl-CoA hydro-lyase, EC 4.2.1.116
   3-Hydroxypropanoyl-CoA ⇌ H2O + Acrylyl-CoA  (cytosol)
   Genes: HFBJIN_01720 or HFBJIN_10555 or HFBJIN_23100

10. (S)-3-Hydroxyhexadecanoyl-CoA:NAD+ oxidoreductase, EC 1.1.1.35
   NAD + (S)-3-Hydroxyhexadecanoyl-CoA ⇌ H+ + NADH + 3-Oxopalmitoyl-CoA  (cytosol)
   Genes: HFBJIN_01740 or HFBJIN_05825 or HFBJIN_19555

11. (S)-3-Hydroxydodecanoyl-CoA:NAD+ oxidoreductase, EC 1.1.1.35
   NAD + (S)-3-Hydroxydodecanoyl-CoA ⇌ H+ + NADH + 3-Oxododecanoyl-CoA  (cytosol)
   Genes: HFBJIN_01740 or HFBJIN_05825 or HFBJIN_19555

12. (S)-Hydroxydecanoyl-CoA:NAD+ oxidoreductase, EC 1.1.1.35
   NAD + (S)-Hydroxydecanoyl-CoA ⇌ H+ + NADH + 3-Oxodecanoyl-CoA  (cytosol)
   Genes: HFBJIN_01740 or HFBJIN_05825 or HFBJIN_19555

13. (S)-Hydroxyoctanoyl-CoA:NAD+ oxidoreductase, EC 1.1.1.35
   NAD + (S)-Hydroxyoctanoyl-CoA ⇌ H+ + NADH + 3-Oxooctanoyl-CoA  (cytosol)
   Genes: HFBJIN_01740 or HFBJIN_05825 or HFBJIN_19555

14. 3alpha,7alpha,24-trihydroxy-5beta-cholestanoyl-CoA:NAD+ oxidoreductase, EC 1.1.1.35
   NAD + 3alpha,7alpha,24-Trihydroxy-5beta-cholestanoyl-CoA ⇌ H+ + NADH + 3alpha,7alpha-Dihydroxy-5beta-24-oxocholestanoyl-CoA  (cytosol)
   Genes: HFBJIN_01740 or HFBJIN_19555

15. 3alpha,7alpha,12alpha,24-tetrahydroxy-5beta-cholestanoyl-CoA:NAD+ oxidoreductase, EC 1.1.1.35
   NAD + 3alpha,7alpha,12alpha,24-Tetrahydroxy-5beta-cholestanoyl-CoA ⇌ H+ + NADH + 3alpha,7alpha,12alpha-Trihydroxy-5beta-24-oxocholestanoyl-CoA  (cytosol)
   Genes: HFBJIN_01740 or HFBJIN_19555

16. 3alpha,7alpha,12alpha,24-tetrahydroxy-5beta-cholestanoyl-CoA:NAD+ oxidoreductase, EC 1.1.1.35
   NAD + (24R,25R)-3alpha,7alpha,12alpha,24-Tetrahydroxy-5beta-cholestan-26- oyl-CoA ⇌ H+ + NADH + 3alpha,7alpha,12alpha-Trihydroxy-5beta-24-oxocholestanoyl-CoA  (cytosol)
   Genes: HFBJIN_01740 or HFBJIN_19555

17. (3S)-3-Hydroxyacyl-CoA:NAD+ oxidoreductase, EC 1.1.1.35
   NAD + (Hydroxymethylphenyl)succinyl-CoA ⇌ H+ + NADH + Benzoylsuccinyl-CoA  (cytosol)
   Genes: HFBJIN_01740 or HFBJIN_19555

18. (S)-3-hydroxyacyl-CoA:NAD+ oxidoreductase, EC 1.1.1.35
   H+ + NADH + 3-Oxoadipyl-CoA → NAD + (3S)-3-Hydroxyadipyl-CoA  (cytosol)
   Genes: HFBJIN_01740 or HFBJIN_19555

19. Acetyl-CoA carbon-dioxide ligase, EC 2.1.3.15
   Acetyl-CoA + carboxybiotin → Malonyl-CoA + BIOT  (cytosol)
   Genes: HFBJIN_05850 and HFBJIN_05855

20. (3S)-3-Hydroxyacyl-CoA:NAD+ oxidoreductase, EC 1.1.1.35
   NAD + (S)-3-Hydroxyacyl-CoA ⇌ H+ + NADH + 3-Oxoacyl-CoA  (cytosol)
   Genes: HFBJIN_01740 or HFBJIN_05825 or HFBJIN_19555

21. (S)-3-Hydroxytetradecanoyl-CoA:NAD+ oxidoreductase, EC 1.1.1.35
   H+ + NADH + 3-Oxotetradecanoyl-CoA → NAD + (S)-3-Hydroxytetradecanoyl-CoA  (cytosol)
   Genes: HFBJIN_01740 or HFBJIN_05825 or HFBJIN_19555

22. rxn07680, EC 1.1.1.35
   NAD + 3-Hydroxy-OPC8-CoA ⇌ H+ + NADH + 3-Oxo-OPC8-CoA  (cytosol)
   Genes: HFBJIN_01740 or HFBJIN_05825 or HFBJIN_19555

23. rxn07684, EC 1.1.1.35
   NAD + 3-Hydroxy-OPC6-CoA ⇌ H+ + NADH + 3-Oxo-OPC6-CoA  (cytosol)
   Genes: HFBJIN_01740 or HFBJIN_05825 or HFBJIN_19555

24. rxn07688, EC 1.1.1.35
   NAD + 3-Hydroxy-OPC4-CoA ⇌ H+ + NADH + 3-Oxo-OPC4-CoA  (cytosol)
   Genes: HFBJIN_01740 or HFBJIN_05825 or HFBJIN_19555

25. 3-hydroxy-5-methylhex-4-enoyl-CoA:NAD+ oxidoreductase, EC 1.1.1.35
   NAD + 3-Hydroxy-5-methylhex-4-enoyl-CoA ⇌ H+ + NADH + 5-Methyl-3-oxo-4-hexenoyl-CoA  (cytosol)
   Genes: HFBJIN_01740 or HFBJIN_19555

26. 3-hydroxyacyl-CoA dehydrogenase (3-oxooctadecanoyl-CoA), EC 1.1.1.35
   NAD + (S)-3-Hydroxyoctadecanoyl-CoA → H+ + NADH + 3-Oxostearoyl-CoA  (cytosol)
   Genes: HFBJIN_01740 or HFBJIN_19555

27. 3-Hydroxy-2-methylpropanoate:NAD+ oxidoreductase, EC 1.1.1.35
   NAD + (2R)-3-hydroxy-2-methylpropanoate ⇌ H+ + NADH + (2S)-2-methyl-3-oxopropanoate  (cytosol)
   Genes: HFBJIN_01740 or HFBJIN_19555

28. 4-hydroxybutyrate:CoA ligase (AMP-forming), EC 6.2.1.40
   ATP + CoA + 4-Hydroxybutanoate → PPi + H+ + AMP + 4-Hydroxybutyryl-CoA  (cytosol)
   Genes: HFBJIN_10905

29. 4-hydroxybutanoyl-CoA hydro-lyase, EC 4.2.1.120
   4-Hydroxybutyryl-CoA → H2O + 3-Butenoyl-CoA  (cytosol)
   Genes: HFBJIN_10925

30. 4-hydroxybutanoyl-CoA dehydratase, EC 4.2.1.120
   4-Hydroxybutyryl-CoA → H2O + Crotonyl-CoA  (cytosol)
   Genes: HFBJIN_10925

31. succinate-semialdehyde:NADP+ oxidoreductase (CoA-acylating), EC 1.2.1.76
   H+ + NADPH + Succinyl-CoA ⇌ NADP + CoA + 4-Oxobutanoate  (cytosol)
   Genes: HFBJIN_01535

32. 3-hydroxypropionate:NADP+ oxidoreductase, EC 1.1.1.298
   H+ + NADPH + 3-Oxopropanoate → NADP + Hydracrylic acid  (cytosol)
   Genes: HFBJIN_22385

33. biotin-carboxyl-carrier-protein:carbon-dioxide ligase (ADP-forming), EC 6.3.4.14
   ATP + H2CO3 + Holo-[carboxylase] → Phosphate + H+ + ADP + Carboxybiotin-carboxyl-carrier protein  (cytosol)
   Genes: HFBJIN_05845 or HFBJIN_14235 or HFBJIN_25400

34. Acetyl-CoA:carbon-dioxide ligase (ADP-forming), EC 2.1.3.15
   Acetyl-CoA + Carboxybiotin-carboxyl-carrier protein → Malonyl-CoA + Holo-[carboxylase]  (cytosol)
   Genes: HFBJIN_05850 and HFBJIN_05855

Genes: HFBJIN_15515, HFBJIN_15540, HFBJIN_15545, HFBJIN_02335, HFBJIN_18645, HFBJIN_01740, HFBJIN_19555, HFBJIN_01720, HFBJIN_10555, HFBJIN_23100, HFBJIN_05825, HFBJIN_10925, HFBJIN_05850, HFBJIN_05855, HFBJIN_05845, HFBJIN_14235, HFBJIN_25400, HFBJIN_10905, HFBJIN_01535, HFBJIN_22385

Subsystem: 3-hydroxypropanoate/4-hydroxybutanate cycle